Fatty acid biosynthesis in Prochlorococcus marinus (strain NATL1A)
Subsystem of Path2Models BMID000000141506, a genome-scale metabolic model of Prochlorococcus marinus (strain NATL1A). It holds 44 reactions and 12 genes.
The model assigns no subsystems; reactions are grouped by the KEGG pathway of their KEGG reaction, so a group may be only a fragment of its pathway. Arrows are two-way because the pipeline did not curate directions.

1. R07765 (MNXR1839_i), EC 1.3.1.93
   H(+) + NADH(2-) + (2E)-Octadecenoyl-[acp] <=> Octadecanoyl-[acyl-carrier protein] + NAD(+)  (intracellular)
   Genes: NATL1_03621
   KEGG R07765

2. Acyl-[acyl-carrier-protein],hydrogen-donor:oxygen oxidoreductase (MNXR59480_i), EC 1.14.19.2
   Oleoyl-[acyl-carrier protein] + 2 H2O + an oxidized electron acceptor <=> Octadecanoyl-[acyl-carrier protein] + AH2 + dioxygen  (intracellular)
   Genes: NATL1_21421
   KEGG R03370

3. Hexadecanoyl-[acyl-carrier protein]:malonyl-CoA C-acyltransferase(decarboxylating, oxoacyl- and enoyl-reducing) (MNXR1835_i), EC 1.3.1.9, 2.3.1.86
   H(+) + NADH(2-) + trans-Hexadec-2-enoyl-[acp] <=> NAD(+) + palmitoyl-[acyl-carrier protein]  (intracellular)
   Genes: NATL1_03621
   KEGG R04969

4. R07762 (MNXR36453_i), EC 2.3.1.179, 2.3.1.199, 2.3.1.41
   CO(2) + 3-Oxostearoyl-[acp] + holo-[acyl-carrier protein] <=> carboxyacetyl-[acyl-carrier protein] + palmitoyl-[acyl-carrier protein]  (intracellular)
   Genes: NATL1_20611
   KEGG R07762

5. Hexadecanoyl-[acyl-carrier protein:malonyl-CoA C-acyltransferase(decarboxylating, oxoacyl- and enoyl-reducing and thioester-hydrolysing) (MNXR1836_i), EC 1.3.1.10, 2.3.1.85
   H(+) + trans-Hexadec-2-enoyl-[acp] + NADPH <=> NADP(+) + palmitoyl-[acyl-carrier protein]  (intracellular)
   Genes: NATL1_03621
   KEGG R04970

6. R07763 (MNXR192_i), EC 1.1.1.100
   H(+) + 3-Oxostearoyl-[acp] + NADPH <=> 3-Hydroxyoctadecanoyl-[acp] + NADP(+)  (intracellular)
   Genes: NATL1_05081
   KEGG R07763

7. R07764 (MNXR148_i), EC 4.2.1.134
   H2O + (2E)-Octadecenoyl-[acp] <=> 3-Hydroxyoctadecanoyl-[acp]  (intracellular)
   Genes: NATL1_17631
   KEGG R07764

8. (3R)-3-Hydroxypalmitoyl-[acyl-carrier-protein]:NADP+ oxidoreductase (MNXR190_i), EC 1.1.1.100, 2.3.1.85, 2.3.1.86
   H(+) + 3-oxopalmitoyl-[acyl-carrier protein] + NADPH <=> (3R)-3-Hydroxypalmitoyl-[acyl-carrier protein] + NADP(+)  (intracellular)
   Genes: NATL1_05081
   KEGG R04543

9. (3R)-3-Hydroxypalmitoyl-[acyl-carrier-protein] hydro-lyase (MNXR146_i), EC 2.3.1.85, 2.3.1.86, 4.2.1.59, 4.2.1.61
   H2O + trans-Hexadec-2-enoyl-[acp] <=> (3R)-3-Hydroxypalmitoyl-[acyl-carrier protein]  (intracellular)
   Genes: NATL1_17631
   KEGG R04544

10. (3R)-3-Hydroxytetradecanoyl-[acyl-carrier-protein]:NADP+ oxidoreductase (MNXR188_i), EC 1.1.1.100, 2.3.1.85, 2.3.1.86
   H(+) + 3-Oxotetradecanoyl-[acp] + NADPH <=> (3R)-3-Hydroxytetradecanoyl-[acyl-carrier protein] + NADP(+)  (intracellular)
   Genes: NATL1_05081
   KEGG R04566

11. (3R)-3-Hydroxypalmitoyl-[acyl-carrier-protein] hydro-lyase (MNXR144_i), EC 2.3.1.85, 2.3.1.86, 4.2.1.59, 4.2.1.61
   H2O + trans-Tetradec-2-enoyl-[acp] <=> (3R)-3-Hydroxytetradecanoyl-[acyl-carrier protein]  (intracellular)
   Genes: NATL1_17631
   KEGG R04568

12. (3R)-3-Hydroxydodecanoyl-[acyl-carrier-protein]:NADP+ oxidoreductase (MNXR186_i), EC 1.1.1.100, 2.3.1.85, 2.3.1.86
   H(+) + 3-Oxododecanoyl-[acp] + NADPH <=> (R)-3-Hydroxydodecanoyl-[acp] + NADP(+)  (intracellular)
   Genes: NATL1_05081
   KEGG R04964

13. (3R)-3-Hydroxybutanoyl-[acyl-carrier-protein] hydro-lyase (MNXR142_i), EC 2.3.1.85, 2.3.1.86, 4.2.1.58, 4.2.1.59, 4.2.1.60, 4.2.1.61
   H2O + trans-Dodec-2-enoyl-[acp] <=> (R)-3-Hydroxydodecanoyl-[acp]  (intracellular)
   Genes: NATL1_17631
   KEGG R04965

14. (3R)-3-Hydroxydecanoyl-[acyl-carrier-protein]:NADP+ oxidoreductase (MNXR185_i), EC 1.1.1.100, 2.3.1.85, 2.3.1.86
   H(+) + 3-Oxodecanoyl-[acp] + NADPH <=> (3R)-3-Hydroxydecanoyl-[acyl-carrier protein] + NADP(+)  (intracellular)
   Genes: NATL1_05081
   KEGG R04534

15. (3R)-3-Hydroxybutanoyl-[acyl-carrier-protein] hydro-lyase (MNXR141_i), EC 2.3.1.85, 2.3.1.86, 4.2.1.58, 4.2.1.59, 4.2.1.60, 4.2.1.61
   H2O + trans-Dec-2-enoyl-[acp] <=> (3R)-3-Hydroxydecanoyl-[acyl-carrier protein]  (intracellular)
   Genes: NATL1_17631
   KEGG R04535

16. (3R)-3-Hydroxyoctanoyl-[acyl-carrier-protein]:NADP+ oxidoreductase (MNXR196_i), EC 1.1.1.100, 2.3.1.85, 2.3.1.86
   H(+) + 3-Oxooctanoyl-[acp] + NADPH <=> (3R)-3-Hydroxyoctanoyl-[acyl-carrier protein] + NADP(+)  (intracellular)
   Genes: NATL1_05081
   KEGG R04536

17. (3R)-3-Hydroxybutanoyl-[acyl-carrier-protein] hydro-lyase (MNXR152_i), EC 2.3.1.85, 2.3.1.86, 4.2.1.58, 4.2.1.59, 4.2.1.61
   H2O + trans-Oct-2-enoyl-[acp] <=> (3R)-3-Hydroxyoctanoyl-[acyl-carrier protein]  (intracellular)
   Genes: NATL1_17631
   KEGG R04537

18. (3R)-3-Hydroxyhexanoyl-[acyl-carrier-protein]:NADP+ oxidoreductase (MNXR195_i), EC 1.1.1.100, 2.3.1.85, 2.3.1.86
   H(+) + 3-Oxohexanoyl-[acp] + NADPH <=> (R)-3-Hydroxyhexanoyl-[acp] + NADP(+)  (intracellular)
   Genes: NATL1_05081
   KEGG R04953

19. (3R)-3-Hydroxybutanoyl-[acyl-carrier-protein] hydro-lyase (MNXR151_i), EC 2.3.1.85, 2.3.1.86, 4.2.1.58, 4.2.1.59
   H2O + trans-Hex-2-enoyl-[acp] <=> (R)-3-Hydroxyhexanoyl-[acp]  (intracellular)
   Genes: NATL1_17631
   KEGG R04954

20. (3R)-3-Hydroxybutanoyl-[acyl-carrier protein]:NADP+ oxidoreductase (MNXR15709_i), EC 1.1.1.100, 2.3.1.85, 2.3.1.86
   H(+) + acetoacetyl-[acyl-carrier protein] + NADPH <=> NADP(+) + (3R)-3-Hydroxybutanoyl-[acyl-carrier protein]  (intracellular)
   Genes: NATL1_05081
   KEGG R04533

21. (3R)-3-Hydroxybutanoyl-[acyl-carrier-protein] hydro-lyase (MNXR7646_i), EC 4.2.1.58, 4.2.1.59
   H2O + But-2-enoyl-[acyl-carrier protein] <=> (3R)-3-Hydroxybutanoyl-[acyl-carrier protein]  (intracellular)
   Genes: NATL1_17631
   KEGG R04428

22. Tetradecanoyl-[acyl-carrier protein]:malonyl-CoA C-acyltransferase(decarboxylating, oxoacyl- and enoyl-reducing and thioester-hydrolysing) (MNXR1832_i), EC 1.3.1.10, 2.3.1.85
   H(+) + trans-Tetradec-2-enoyl-[acp] + NADPH <=> NADP(+) + myristoyl-[acyl-carrier protein]  (intracellular)
   Genes: NATL1_03621
   KEGG R04967

23. Tetradecanoyl-[acyl-carrier protein]:malonyl-[acyl-carrier-protein] C-acyltransferase (decarboxylating) (MNXR36129_i), EC 2.3.1.179, 2.3.1.180, 2.3.1.41, 2.3.1.85, 2.3.1.86
   CO(2) + 3-oxopalmitoyl-[acyl-carrier protein] + holo-[acyl-carrier protein] <=> carboxyacetyl-[acyl-carrier protein] + myristoyl-[acyl-carrier protein]  (intracellular)
   Genes: NATL1_20611
   KEGG R04968

24. Acyl-[acyl-carrier-protein]:malonyl-[acyl-carrier-protein] C-acyltransferase (decarboxylating) (MNXR36022_i), EC 2.3.1.179, 2.3.1.180, 2.3.1.41, 2.3.1.85, 2.3.1.86
   acetyl-[acyl-carrier protein] + carboxyacetyl-[acyl-carrier protein] <=> acetoacetyl-[acyl-carrier protein] + CO(2) + holo-[acyl-carrier protein]  (intracellular)
   Genes: NATL1_02081 or NATL1_20611
   KEGG R04355

25. acetyl-CoA:[acyl-carrier-protein] S-acetyltransferase (MNXR35617_i), EC 2.3.1.179, 2.3.1.180, 2.3.1.38, 2.3.1.41, 2.3.1.85, 2.3.1.86
   CoA + acetyl-[acyl-carrier protein] <=> acetyl-CoA(4-) + holo-[acyl-carrier protein]  (intracellular)
   Genes: NATL1_02081
   KEGG R01624

26. dodecanoyl-[acyl-carrier-protein]:malonyl-[acyl-carrier-protein] C-acyltransferase (decarboxylating) (MNXR54913_i), EC 2.3.1.179, 2.3.1.180, 2.3.1.41, 2.3.1.85, 2.3.1.86
   CO(2) + 3-Oxotetradecanoyl-[acp] + holo-[acyl-carrier protein] <=> carboxyacetyl-[acyl-carrier protein] + a dodecanoyl-[acp]  (intracellular)
   Genes: NATL1_20611
   KEGG R04726

27. Dodecanoyl-[acyl-carrier protein]:malonyl-CoA C-acyltransferase(decarboxylating, oxoacyl- and enoyl-reducing) (MNXR55308_i), EC 1.3.1.9, 2.3.1.86
   H(+) + NADH(2-) + trans-Dodec-2-enoyl-[acp] <=> a dodecanoyl-[acp] + NAD(+)  (intracellular)
   Genes: NATL1_03621
   KEGG R04724

28. Dodecanoyl-[acyl-carrier protein]: malonyl-CoA C-acyltransferase(decarboxylating, oxoacyl- and enoyl-reducing and thioester-hydrolysing) (MNXR55309_i), EC 1.3.1.10, 2.3.1.85
   H(+) + trans-Dodec-2-enoyl-[acp] + NADPH <=> NADP(+) + a dodecanoyl-[acp]  (intracellular)
   Genes: NATL1_03621
   KEGG R04725

29. Decanoyl-[acyl-carrier protein]:malonyl-CoA C-acyltransferase(decarboxylating, oxoacyl- and enoyl-reducing and thioester-hydrolysing) (MNXR1826_i), EC 1.3.1.10, 2.3.1.85
   H(+) + trans-Dec-2-enoyl-[acp] + NADPH <=> decanoyl-[acyl-carrier protein] + NADP(+)  (intracellular)
   Genes: NATL1_03621
   KEGG R04962

30. Decanoyl-[acyl-carrier protein]:malonyl-[acyl-carrier-protein] C-acyltransferase (decarboxylating) (MNXR36128_i), EC 2.3.1.179, 2.3.1.180, 2.3.1.41, 2.3.1.85, 2.3.1.86
   CO(2) + 3-Oxododecanoyl-[acp] + holo-[acyl-carrier protein] <=> decanoyl-[acyl-carrier protein] + carboxyacetyl-[acyl-carrier protein]  (intracellular)
   Genes: NATL1_20611
   KEGG R04963

31. Decanoyl-[acyl-carrier protein]:malonyl-CoA C-acyltransferase(decarboxylating, oxoacyl- and enoyl-reducing) (MNXR1825_i), EC 1.3.1.9, 2.3.1.86
   H(+) + NADH(2-) + trans-Dec-2-enoyl-[acp] <=> decanoyl-[acyl-carrier protein] + NAD(+)  (intracellular)
   Genes: NATL1_03621
   KEGG R04961

32. Tetradecanoyl-[acyl-carrier protein]:malonyl-CoA C-acyltransferase(decarboxylating, oxoacyl- and enoyl-reducing) (MNXR1831_i), EC 1.3.1.9, 2.3.1.86
   H(+) + NADH(2-) + trans-Tetradec-2-enoyl-[acp] <=> myristoyl-[acyl-carrier protein] + NAD(+)  (intracellular)
   Genes: NATL1_03621
   KEGG R04966

33. Octanoyl-[acyl-carrier protein]:malonyl-CoA C-acyltransferase(decarboxylating, oxoacyl- and enoyl-reducing) (MNXR1847_i), EC 1.3.1.9, 2.3.1.86
   H(+) + NADH(2-) + trans-Oct-2-enoyl-[acp] <=> NAD(+) + octanoyl-[acyl-carrier protein]  (intracellular)
   Genes: NATL1_03621
   KEGG R04958

34. Hexanoyl-[acyl-carrier protein]:malonyl-CoA C-acyltransferase(decarboxylating, oxoacyl- and enoyl-reducing) (MNXR1845_i), EC 1.3.1.9, 2.3.1.86
   H(+) + NADH(2-) + trans-Hex-2-enoyl-[acp] <=> Hexanoyl-[acp] + NAD(+)  (intracellular)
   Genes: NATL1_03621
   KEGG R04955

35. hexanoyl-[acyl-carrier protein]:malonyl-[acyl-carrier-protein] C-acyltransferase (decarboxylating) (MNXR36126_i), EC 2.3.1.179, 2.3.1.180, 2.3.1.41, 2.3.1.85, 2.3.1.86
   CO(2) + 3-Oxooctanoyl-[acp] + holo-[acyl-carrier protein] <=> carboxyacetyl-[acyl-carrier protein] + Hexanoyl-[acp]  (intracellular)
   Genes: NATL1_20611
   KEGG R04957

36. Hexanoyl-[acyl-carrier protein]:oxoacyl- and enoyl-reducing and thioester-hydrolysing) (MNXR1846_i), EC 1.3.1.10, 2.3.1.85
   H(+) + trans-Hex-2-enoyl-[acp] + NADPH <=> Hexanoyl-[acp] + NADP(+)  (intracellular)
   Genes: NATL1_03621
   KEGG R04956

37. Octanoyl-[acyl-carrier protein]:malonyl-CoA C-acyltransferase(decarboxylating, oxoacyl- and enoyl-reducing and thioester-hydrolysing) (MNXR1848_i), EC 1.3.1.10, 2.3.1.85
   H(+) + trans-Oct-2-enoyl-[acp] + NADPH <=> NADP(+) + octanoyl-[acyl-carrier protein]  (intracellular)
   Genes: NATL1_03621
   KEGG R04959

38. Butyryl-[acyl-carrier protein]:malonyl-CoA C-acyltransferase(decarboxylating, oxoacyl- and enoyl-reducing and thioester-hydrolysing) (MNXR1844_i), EC 1.3.1.10
   H(+) + But-2-enoyl-[acyl-carrier protein] + NADPH <=> Butyryl-[acp] + NADP(+)  (intracellular)
   Genes: NATL1_03621
   KEGG R04430

39. butyryl-[acyl-carrier protein]:malonyl-[acyl-carrier-protein] C-acyltransferase (decarboxylating) (MNXR36125_i), EC 2.3.1.179, 2.3.1.180, 2.3.1.41, 2.3.1.85, 2.3.1.86
   CO(2) + 3-Oxohexanoyl-[acp] + holo-[acyl-carrier protein] <=> carboxyacetyl-[acyl-carrier protein] + Butyryl-[acp]  (intracellular)
   Genes: NATL1_20611
   KEGG R04952

40. Butyryl-[acyl-carrier protein]:malonyl-CoA C-acyltransferase(decarboxylating, oxoacyl- and enoyl-reducing) (MNXR1843_i), EC 1.3.1.9, 2.3.1.86
   H(+) + NADH(2-) + But-2-enoyl-[acyl-carrier protein] <=> Butyryl-[acp] + NAD(+)  (intracellular)
   Genes: NATL1_03621
   KEGG R04429

41. Octanoyl-[acyl-carrier protein]:malonyl-[acyl-carrier-protein] C-acyltransferase (decarboxylating) (MNXR36127_i), EC 2.3.1.179, 2.3.1.180, 2.3.1.41, 2.3.1.85, 2.3.1.86
   CO(2) + 3-Oxodecanoyl-[acp] + holo-[acyl-carrier protein] <=> carboxyacetyl-[acyl-carrier protein] + octanoyl-[acyl-carrier protein]  (intracellular)
   Genes: NATL1_20611
   KEGG R04960

42. Malonyl-CoA:[acyl-carrier-protein] S-malonyltransferase (MNXR35619_i), EC 2.3.1.0, 2.3.1.39, 2.3.1.85, 2.3.1.86
   CoA + carboxyacetyl-[acyl-carrier protein] <=> malonyl-CoA(5-) + holo-[acyl-carrier protein]  (intracellular)
   Genes: NATL1_02091
   KEGG R01626

43. Acetyl-CoA:carbon-dioxide ligase (ADP-forming) (MNXR358_i), EC 6.4.1.2
   H(+) + malonyl-CoA(5-) + ADP + phosphate <=> acetyl-CoA(4-) + ATP + bicarbonate  (intracellular)
   Genes: NATL1_00261 or NATL1_01241 or NATL1_05901 or NATL1_08231
   KEGG R00742

44. Palmitate:CoA ligase (AMP-forming) (MNXR2003_i), EC 6.2.1.12, 6.2.1.3
   diphosphate(3-) + AMP + palmitoyl-CoA <=> palmitate + CoA + ATP  (intracellular)
   Genes: NATL1_04541
   KEGG R01280